Folate Metabolism in Bifidobacterium dentium JCM 1195 DSM 20436
Subsystem of EMBL GEMs Bifidobacterium dentium JCM 1195 DSM 20436, a genome-scale metabolic model of Bifidobacterium dentium JCM 1195 DSM 20436. It holds 11 reactions and 6 genes.
The model file names no subsystems; reactions are grouped by the subsystem or pathway that their identifiers have in BiGG, VMH, KEGG or MetaCyc, so a group may be only a fragment of its pathway.

- NADPH + Folate => 7,8-Dihydrofolate + NADP+ in the cytosol. Folate reductase (EC 1.5.1.3), encoded by BBDE_RS02570 [WP_003837222_1].
- ATP + Formate + 5,6,7,8-Tetrahydrofolate => 10-Formyltetrahydrofolate + ADP + Phosphate in the cytosol. Formate-tetrahydrofolate ligase (EC 6.3.4.3), encoded by BBDE_RS01235 [WP_003837671_1].
- H2O + 5,10-Methenyltetrahydrofolate <=> 10-Formyltetrahydrofolate + H+ in the cytosol. Methenyltetrahydrofolate cyclohydrolase (EC 3.5.4.9), encoded by BBDE_RS01235 [WP_003837671_1] or BBDE_RS04360 [WP_003840571_1].
- Glycolaldehyde + H2O + NAD+ => Glycolate + 2 H+ + NADH in the cytosol. Glycolaldehyde dehydrogenase (EC 1.2.1.21), no gene assigned.
- ATP + 2 Amino 4 hydroxy 6 hydroxymethyl 7 8 dihydropteridine => AMP + H+ + 2 Amino 4 hydroxy 6 hydroxymethyl 7 8 dihydropteridine diphosphate in the cytosol. 2-amino-4-hydroxy-6-hydroxymethyldihydropteridine diphosphokinase, encoded by folK [WP_012901909_1].
- 4-Aminobenzoate + 2 Amino 4 hydroxy 6 hydroxymethyl 7 8 dihydropteridine diphosphate => Dihydropteroate + Diphosphate in the cytosol. Dihydropteroate synthase (EC 2.5.1.15), encoded by folP [WP_003837180_1].
- 5,10-Methylenetetrahydrofolate + NADP+ <=> 5,10-Methenyltetrahydrofolate + NADPH in the cytosol. Methylenetetrahydrofolate dehydrogenase (NADP) (EC 1.5.1.5), encoded by BBDE_RS04360 [WP_003840571_1].
- 5,10-Methylenetetrahydrofolate + NAD+ => 5,10-Methenyltetrahydrofolate + NADH in the cytosol. Methylenetetrahydrofolate dehydrogenase  NAD (EC 1.5.1.15), encoded by BBDE_RS04360 [WP_003840571_1].
- 2 H+ + 5,10-Methylenetetrahydrofolate + NADH => 5-Methyltetrahydrofolate + NAD+ in the cytosol. 5,10-methylenetetrahydrofolate reductase (NADH) (EC 1.5.1.20), encoded by metF [WP_003840245_1].
- H+ + 5,10-Methylenetetrahydrofolate + NADH => 5-Methyltetrahydrofolate + NAD+ in the cytosol. 5,10-methylenetetrahydrofolate reductase (NADH) (EC 1.5.1.20), encoded by metF [WP_003840245_1].
- 2 H+ + 5,10-Methylenetetrahydrofolate + NADPH => 5-Methyltetrahydrofolate + NADP+ in the cytosol. 5 10 methylenetetrahydrofolatereductase  NADPH (EC 1.5.1.20), encoded by metF [WP_003840245_1].

Genes: folP, BBDE_RS02570, BBDE_RS01235, folK, BBDE_RS04360, metF